Fatty acid synthesis in [Clostridium] nexile DSM 1787
Subsystem of Clostridium nexile DSM 1787 (cgj-tang/MAMBO_MCMC_run), a genome-scale metabolic model of [Clostridium] nexile DSM 1787. It holds 61 reactions and 6 genes.
The model file names no subsystems; reactions are grouped by the subsystem or pathway that their identifiers have in BiGG, VMH, KEGG or MetaCyc, so a group may be only a fragment of its pathway.

1. 10-methyl-undecanoyl-ACPmalonyl-[acyl-carrier-protein] C-acyltransferase (decarboxylating) (3OAS10M11), EC 2.3.1.41
   10-methyl-undecanoyl-ACP + H+ + Malonyl-[acyl-carrier protein] => 12-methyl-3-oxo-tridecanoyl-ACP + acyl carrier protein + CO2  (cytosol)
   Genes: 0000000.0.peg.903 [g8] and 0000000.0.peg.908 [g9]

2. 12-methyl-3-oxo-tridecanoyl-ACPNADP+ oxidoreductase (3OAR12M13), EC 1.1.1.100
   12-methyl-3-oxo-tridecanoyl-ACP + H+ + NADPH <=> 12-methyl-3-hydroxy-tridecanoyl-ACP + NADP+  (cytosol)
   Genes: 0000000.0.peg.3308 [g6] or 0000000.0.peg.907 [g7]

3. 12-methyl-3-hydroxy-tridecanoyl-ACP hydro-lyase (3HAD12M13), EC 4.2.1.59
   12-methyl-3-hydroxy-tridecanoyl-ACP => 12-methyl-trans-tridec-2-enoyl-ACP + H2O  (cytosol)
   Genes: 0000000.0.peg.910 [g4]

4. 10-methyl-dodecanoyl-ACPmalonyl-[acyl-carrier-protein] C-acyltransferase (decarboxylating) (3OAS10M12), EC 2.3.1.41
   10-methyl-dodecanoyl-ACP + H+ + Malonyl-[acyl-carrier protein] => 12-methyl-3-oxo-tetra-decanoyl-ACP + acyl carrier protein + CO2  (cytosol)
   Genes: 0000000.0.peg.903 [g8] and 0000000.0.peg.908 [g9]

5. 12-methyl-3-oxo-tetra-decanoyl-ACPNADP+ oxidoreductase (3OAR12M14), EC 1.1.1.100
   12-methyl-3-oxo-tetra-decanoyl-ACP + H+ + NADPH <=> 12-methyl-3-hydroxy-tetra-decanoyl-ACP + NADP+  (cytosol)
   Genes: 0000000.0.peg.3308 [g6] or 0000000.0.peg.907 [g7]

6. 12-methyl-3-hydroxy-tetra-decanoyl-ACP hydro-lyase (3HAD12M14), EC 4.2.1.59
   12-methyl-3-hydroxy-tetra-decanoyl-ACP => 12-methyl-trans-tetra-dec-2-enoyl-ACP + H2O  (cytosol)
   Genes: 0000000.0.peg.910 [g4]

7. 11-methyl-dodecanoyl-ACPmalonyl-[acyl-carrier-protein] C-acyltransferase (decarboxylating) (3OAS11M12), EC 2.3.1.41
   11-methyl-dodecanoyl-ACP + H+ + Malonyl-[acyl-carrier protein] => 13-methyl-3-oxo-tetra-decanoyl-ACP + acyl carrier protein + CO2  (cytosol)
   Genes: 0000000.0.peg.903 [g8] and 0000000.0.peg.908 [g9]

8. 13-methyl-3-oxo-tetra-decanoyl-ACPNADP+ oxidoreductase (3OAR13M14), EC 1.1.1.100
   13-methyl-3-oxo-tetra-decanoyl-ACP + H+ + NADPH <=> 13-methyl-3-hydroxy-tetra-decanoyl-ACP + NADP+  (cytosol)
   Genes: 0000000.0.peg.3308 [g6] or 0000000.0.peg.907 [g7]

9. 13-methyl-3-hydroxy-tetra-decanoyl-ACP hydro-lyase (3HAD13M14), EC 4.2.1.59
   13-methyl-3-hydroxy-tetra-decanoyl-ACP => 13-methyl-trans-tetra-dec-2-enoyl-ACP + H2O  (cytosol)
   Genes: 0000000.0.peg.910 [g4]

10. 12-methyl-tridecanoyl-ACPmalonyl-[acyl-carrier-protein] C-acyltransferase (decarboxylating) (3OAS12M13), EC 2.3.1.41
   12-methyl-tridecanoyl-ACP + H+ + Malonyl-[acyl-carrier protein] => 14-methyl-3-oxo-pentadecanoyl-ACP + acyl carrier protein + CO2  (cytosol)
   Genes: 0000000.0.peg.903 [g8] and 0000000.0.peg.908 [g9]

11. 14-methyl-3-oxo-pentadecanoyl-ACPNADP+ oxidoreductase (3OAR14M15), EC 1.1.1.100
   14-methyl-3-oxo-pentadecanoyl-ACP + H+ + NADPH <=> 14-methyl-3-hydroxy-pentadecanoyl-ACP + NADP+  (cytosol)
   Genes: 0000000.0.peg.3308 [g6] or 0000000.0.peg.907 [g7]

12. 14-methyl-3-hydroxy-pentadecanoyl-ACP hydro-lyase (3HAD14M15), EC 4.2.1.59
   14-methyl-3-hydroxy-pentadecanoyl-ACP => 14-methyl-trans-pentadec-2-enoyl-ACP + H2O  (cytosol)
   Genes: 0000000.0.peg.910 [g4]

13. 12-methyl-tetra-decanoyl-ACPmalonyl-[acyl-carrier-protein] C-acyltransferase (decarboxylating) (3OAS12M14), EC 2.3.1.41
   12-methyl-tetra-decanoyl-ACP + H+ + Malonyl-[acyl-carrier protein] => 14-methyl-3-oxo-hexa-decanoyl-ACP + acyl carrier protein + CO2  (cytosol)
   Genes: 0000000.0.peg.903 [g8] and 0000000.0.peg.908 [g9]

14. 14-methyl-3-oxo-hexa-decanoyl-ACPNADP+ oxidoreductase (3OAR14M16), EC 1.1.1.100
   14-methyl-3-oxo-hexa-decanoyl-ACP + H+ + NADPH <=> 14-methyl-3-hydroxy-hexa-decanoyl-ACP + NADP+  (cytosol)
   Genes: 0000000.0.peg.3308 [g6] or 0000000.0.peg.907 [g7]

15. 14-methyl-3-hydroxy-hexa-decanoyl-ACP hydro-lyase (3HAD14M16), EC 4.2.1.59
   14-methyl-3-hydroxy-hexa-decanoyl-ACP => 14-methyl-trans-hexa-dec-2-enoyl-ACP + H2O  (cytosol)
   Genes: 0000000.0.peg.910 [g4]

16. 13-methyl-tetra-decanoyl-ACPmalonyl-[acyl-carrier-protein] C-acyltransferase (decarboxylating) (3OAS13M14), EC 2.3.1.41
   13-methyl-tetra-decanoyl-ACP + H+ + Malonyl-[acyl-carrier protein] => 15-methyl-3-oxo-hexa-decanoyl-ACP + acyl carrier protein + CO2  (cytosol)
   Genes: 0000000.0.peg.903 [g8] and 0000000.0.peg.908 [g9]

17. 15-methyl-3-oxo-hexa-decanoyl-ACPNADP+ oxidoreductase (3OAR15M16), EC 1.1.1.100
   15-methyl-3-oxo-hexa-decanoyl-ACP + H+ + NADPH <=> 15-methyl-3-hydroxy-hexa-decanoyl-ACP + NADP+  (cytosol)
   Genes: 0000000.0.peg.3308 [g6] or 0000000.0.peg.907 [g7]

18. 15-methyl-3-hydroxy-hexa-decanoyl-ACP hydro-lyase (3HAD15M16), EC 4.2.1.59
   15-methyl-3-hydroxy-hexa-decanoyl-ACP => 15-methyl-trans-hexa-dec-2-enoyl-ACP + H2O  (cytosol)
   Genes: 0000000.0.peg.910 [g4]

19. 2-methylpropionyl-ACPmalonyl-[acyl-carrier-protein] C-acyltransferase (decarboxylating) (3OAS2M3), EC 2.3.1.41
   2-methylpropionyl-ACP,isobutyryl-ACP + H+ + Malonyl-[acyl-carrier protein] => 4-methyl-3-oxo-pentanoyl-ACP + acyl carrier protein + CO2  (cytosol)
   Genes: 0000000.0.peg.903 [g8] and 0000000.0.peg.908 [g9]

20. 4-methyl-3-oxo-pentanoyl-ACPNADP+ oxidoreductase (3OAR4M5), EC 1.1.1.100
   4-methyl-3-oxo-pentanoyl-ACP + H+ + NADPH <=> 4-methyl-3-hydroxy-pentanoyl-ACP + NADP+  (cytosol)
   Genes: 0000000.0.peg.3308 [g6] or 0000000.0.peg.907 [g7]

21. 4-methyl-3-hydroxy-pentanoyl-ACP hydro-lyase (3HAD4M5), EC 4.2.1.59
   4-methyl-3-hydroxy-pentanoyl-ACP => 4-methyl-trans-pent-2-enoyl-ACP + H2O  (cytosol)
   Genes: 0000000.0.peg.910 [g4]

22. 3-methylbutanoyl-ACPmalonyl-[acyl-carrier-protein] C-acyltransferase (decarboxylating) (3OAS3M4), EC 2.3.1.41
   3-methylbutanoyl-ACP,isovaleryl-ACP + H+ + Malonyl-[acyl-carrier protein] => 5-methyl-3-oxo-hexanoyl-ACP + acyl carrier protein + CO2  (cytosol)
   Genes: 0000000.0.peg.903 [g8] and 0000000.0.peg.908 [g9]

23. 5-methyl-3-oxo-hexanoyl-ACPNADP+ oxidoreductase (3OAR5M6), EC 1.1.1.100
   5-methyl-3-oxo-hexanoyl-ACP + H+ + NADPH <=> 5-methyl-3-hydroxy-hexanoyl-ACP + NADP+  (cytosol)
   Genes: 0000000.0.peg.3308 [g6] or 0000000.0.peg.907 [g7]

24. 5-methyl-3-hydroxy-hexanoyl-ACP hydro-lyase (3HAD5M6), EC 4.2.1.59
   5-methyl-3-hydroxy-hexanoyl-ACP => 5-methyl-trans-hex-2-enoyl-ACP + H2O  (cytosol)
   Genes: 0000000.0.peg.910 [g4]

25. 4-methyl-3-oxo-hexanoyl-ACPmalonyl-[acyl-carrier-protein] C-acyltransferase (decarboxylating) (3OAS4M3O6), EC 2.3.1.41
   2-methylbutanoyl-ACP,2-methylbutyryl-ACP + H+ + Malonyl-[acyl-carrier protein] => 4-methyl-3-oxo-hexanoyl-ACP + acyl carrier protein + CO2  (cytosol)
   Genes: 0000000.0.peg.903 [g8] and 0000000.0.peg.908 [g9]

26. 4-methyl-3-oxo-hexanoyl-ACPNADP+ oxidoreductase (3OAR4M6), EC 1.1.1.100
   4-methyl-3-oxo-hexanoyl-ACP + H+ + NADPH <=> 4-methyl-3-hydroxy-hexanoyl-ACP + NADP+  (cytosol)
   Genes: 0000000.0.peg.3308 [g6] or 0000000.0.peg.907 [g7]

27. 4-methyl-3-hydroxy-hexanoyl-ACP hydro-lyase (3HAD4M6), EC 4.2.1.59
   4-methyl-3-hydroxy-hexanoyl-ACP => 4-methyl-trans-hex-2-enoyl-ACP + H2O  (cytosol)
   Genes: 0000000.0.peg.910 [g4]

28. 4-methyl-pentanoyl-ACPmalonyl-[acyl-carrier-protein] C-acyltransferase (decarboxylating) (3OAS4M5), EC 2.3.1.41
   4-methyl-pentanoyl-ACP + H+ + Malonyl-[acyl-carrier protein] => 6-methyl-3-oxo-heptanoyl-ACP + acyl carrier protein + CO2  (cytosol)
   Genes: 0000000.0.peg.903 [g8] and 0000000.0.peg.908 [g9]

29. 6-methyl-3-oxo-heptanoyl-ACPNADP+ oxidoreductase (3OAR6M7), EC 1.1.1.100
   6-methyl-3-oxo-heptanoyl-ACP + H+ + NADPH <=> 6-methyl-3-hydroxy-heptanoyl-ACP + NADP+  (cytosol)
   Genes: 0000000.0.peg.3308 [g6] or 0000000.0.peg.907 [g7]

30. 6-methyl-3-hydroxy-heptanoyl-ACP hydro-lyase (3HAD6M7), EC 4.2.1.59
   6-methyl-3-hydroxy-heptanoyl-ACP => 6-methyl-trans-hept-2-enoyl-ACP + H2O  (cytosol)
   Genes: 0000000.0.peg.910 [g4]

31. 4-methyl-hexanoyl-ACPmalonyl-[acyl-carrier-protein] C-acyltransferase (decarboxylating) (3OAS4M6), EC 2.3.1.41
   4-methyl-hexanoyl-ACP + H+ + Malonyl-[acyl-carrier protein] => 6-methyl-3-oxo-octanoyl-ACP + acyl carrier protein + CO2  (cytosol)
   Genes: 0000000.0.peg.903 [g8] and 0000000.0.peg.908 [g9]

32. 6-methyl-3-oxo-octanoyl-ACPNADP+ oxidoreductase (3OAR6M8), EC 1.1.1.100
   6-methyl-3-oxo-octanoyl-ACP + H+ + NADPH <=> 6-methyl-3-hydroxy-octanoyl-ACP + NADP+  (cytosol)
   Genes: 0000000.0.peg.3308 [g6] or 0000000.0.peg.907 [g7]

33. 6-methyl-3-hydroxy-octanoyl-ACP hydro-lyase (3HAD6M8), EC 4.2.1.59
   6-methyl-3-hydroxy-octanoyl-ACP => 6-methyl-trans-oct-2-enoyl-ACP + H2O  (cytosol)
   Genes: 0000000.0.peg.910 [g4]

34. 5-methyl-hexanoyl-ACPmalonyl-[acyl-carrier-protein] C-acyltransferase (decarboxylating) (3OAS5M6), EC 2.3.1.41
   5-methyl-hexanoyl-ACP + H+ + Malonyl-[acyl-carrier protein] => 7-methyl-3-oxo-octanoyl-ACP + acyl carrier protein + CO2  (cytosol)
   Genes: 0000000.0.peg.903 [g8] and 0000000.0.peg.908 [g9]

35. 7-methyl-3-oxo-octanoyl-ACPNADP+ oxidoreductase (3OAR7M8), EC 1.1.1.100
   7-methyl-3-oxo-octanoyl-ACP + H+ + NADPH <=> 7-methyl-3-hydroxy-octanoyl-ACP + NADP+  (cytosol)
   Genes: 0000000.0.peg.3308 [g6] or 0000000.0.peg.907 [g7]

36. 7-methyl-3-hydroxy-octanoyl-ACP hydro-lyase (3HAD7M8), EC 4.2.1.59
   7-methyl-3-hydroxy-octanoyl-ACP => 7-methyl-trans-oct-2-enoyl-ACP + H2O  (cytosol)
   Genes: 0000000.0.peg.910 [g4]

37. 6-methyl-heptanoyl-ACPmalonyl-[acyl-carrier-protein] C-acyltransferase (decarboxylating) (3OAS6M7), EC 2.3.1.41
   6-methyl-heptanoyl-ACP + H+ + Malonyl-[acyl-carrier protein] => 8-methyl-3-oxo-nonanoyl-ACP + acyl carrier protein + CO2  (cytosol)
   Genes: 0000000.0.peg.903 [g8] and 0000000.0.peg.908 [g9]

38. 8-methyl-3-oxo-nonanoyl-ACPNADP+ oxidoreductase (3OAR8M9), EC 1.1.1.100
   8-methyl-3-oxo-nonanoyl-ACP + H+ + NADPH <=> 8-methyl-3-hydroxy-nonanoyl-ACP + NADP+  (cytosol)
   Genes: 0000000.0.peg.3308 [g6] or 0000000.0.peg.907 [g7]

39. 8-methyl-3-hydroxy-nonanoyl-ACP hydro-lyase (3HAD8M9), EC 4.2.1.59
   8-methyl-3-hydroxy-nonanoyl-ACP => 8-methyl-trans-non-2-enoyl-ACP + H2O  (cytosol)
   Genes: 0000000.0.peg.910 [g4]

40. 6-methyl-octanoyl-ACPmalonyl-[acyl-carrier-protein] C-acyltransferase (decarboxylating) (3OAS6M8), EC 2.3.1.41
   6-methyl-octanoyl-ACP + H+ + Malonyl-[acyl-carrier protein] => 8-methyl-3-oxo-decanoyl-ACP + acyl carrier protein + CO2  (cytosol)
   Genes: 0000000.0.peg.903 [g8] and 0000000.0.peg.908 [g9]

41. 8-methyl-3-oxo-decanoyl-ACPNADP+ oxidoreductase (3OAR8M10), EC 1.1.1.100
   8-methyl-3-oxo-decanoyl-ACP + H+ + NADPH <=> 8-methyl-3-hydroxy-decanoyl-ACP + NADP+  (cytosol)
   Genes: 0000000.0.peg.3308 [g6] or 0000000.0.peg.907 [g7]

42. 8-methyl-3-hydroxy-decanoyl-ACP hydro-lyase (3HAD8M10), EC 4.2.1.59
   8-methyl-3-hydroxy-decanoyl-ACP => 8-methyl-trans-dec-2-enoyl-ACP + H2O  (cytosol)
   Genes: 0000000.0.peg.910 [g4]

43. 7-methyl-octanoyl-ACPmalonyl-[acyl-carrier-protein] C-acyltransferase (decarboxylating) (3OAS7M8), EC 2.3.1.41
   7-methyl-octanoyl-ACP + H+ + Malonyl-[acyl-carrier protein] => 9-methyl-3-oxo-decanoyl-ACP + acyl carrier protein + CO2  (cytosol)
   Genes: 0000000.0.peg.903 [g8] and 0000000.0.peg.908 [g9]

44. 9-methyl-3-oxo-decanoyl-ACPNADP+ oxidoreductase (3OAR9M10), EC 1.1.1.100
   9-methyl-3-oxo-decanoyl-ACP + H+ + NADPH <=> 9-methyl-3-hydroxy-decanoyl-ACP + NADP+  (cytosol)
   Genes: 0000000.0.peg.3308 [g6] or 0000000.0.peg.907 [g7]

45. 9-methyl-3-hydroxy-decanoyl-ACP hydro-lyase (3HAD9M10), EC 4.2.1.59
   9-methyl-3-hydroxy-decanoyl-ACP => 9-methyl-trans-dec-2-enoyl-ACP + H2O  (cytosol)
   Genes: 0000000.0.peg.910 [g4]

46. 8-methyl-decanoyl-ACPmalonyl-[acyl-carrier-protein] C-acyltransferase (decarboxylating) (3OAS8M10), EC 2.3.1.41
   8-methyl-decanoyl-ACP + H+ + Malonyl-[acyl-carrier protein] => 10-methyl-3-oxo-dodecanoyl-ACP + acyl carrier protein + CO2  (cytosol)
   Genes: 0000000.0.peg.903 [g8] and 0000000.0.peg.908 [g9]

47. 10-methyl-3-oxo-dodecanoyl-ACPNADP+ oxidoreductase (3OAR10M12), EC 1.1.1.100
   10-methyl-3-oxo-dodecanoyl-ACP + H+ + NADPH <=> 10-methyl-3-hydroxy-dodecanoyl-ACP + NADP+  (cytosol)
   Genes: 0000000.0.peg.3308 [g6] or 0000000.0.peg.907 [g7]

48. 10-methyl-3-hydroxy-dodecanoyl-ACP hydro-lyase (3HAD10M12), EC 4.2.1.59
   10-methyl-3-hydroxy-dodecanoyl-ACP => 10-methyl-trans-dodec-2-enoyl-ACP + H2O  (cytosol)
   Genes: 0000000.0.peg.910 [g4]

49. 8-methyl-nonanoyl-ACPmalonyl-[acyl-carrier-protein] C-acyltransferase (decarboxylating) (3OAS8M9), EC 2.3.1.41
   8-methyl-nonanoyl-ACP + H+ + Malonyl-[acyl-carrier protein] => 10-methyl-3-oxo-undecanoyl-ACP + acyl carrier protein + CO2  (cytosol)
   Genes: 0000000.0.peg.903 [g8] and 0000000.0.peg.908 [g9]

50. 10-methyl-3-oxo-undecanoyl-ACPNADP+ oxidoreductase (3OAR10M11), EC 1.1.1.100
   10-methyl-3-oxo-undecanoyl-ACP + H+ + NADPH <=> 10-methyl-3-hydroxy-undecanoyl-ACP + NADP+  (cytosol)
   Genes: 0000000.0.peg.3308 [g6] or 0000000.0.peg.907 [g7]

51. 10-methyl-3-hydroxy-undecanoyl-ACP hydro-lyase (3HAD10M11), EC 4.2.1.59
   10-methyl-3-hydroxy-undecanoyl-ACP => 10-methyl-trans-undec-2-enoyl-ACP + H2O  (cytosol)
   Genes: 0000000.0.peg.910 [g4]

52. 9-methyl-decanoyl-ACPmalonyl-[acyl-carrier-protein] C-acyltransferase (decarboxylating) (3OAS9M10), EC 2.3.1.41
   9-methyl-decanoyl-ACP + H+ + Malonyl-[acyl-carrier protein] => 11-methyl-3-oxo-dodecanoyl-ACP + acyl carrier protein + CO2  (cytosol)
   Genes: 0000000.0.peg.903 [g8] and 0000000.0.peg.908 [g9]

53. 11-methyl-3-oxo-dodecanoyl-ACPNADP+ oxidoreductase (3OAR11M12), EC 1.1.1.100
   11-methyl-3-oxo-dodecanoyl-ACP + H+ + NADPH <=> 11-methyl-3-hydroxy-dodecanoyl-ACP + NADP+  (cytosol)
   Genes: 0000000.0.peg.3308 [g6] or 0000000.0.peg.907 [g7]

54. 11-methyl-3-hydroxy-dodecanoyl-ACP hydro-lyase (3HAD11M12), EC 4.2.1.59
   11-methyl-3-hydroxy-dodecanoyl-ACP => 11-methyl-trans-dodec-2-enoyl-ACP + H2O  (cytosol)
   Genes: 0000000.0.peg.910 [g4]

55. fatty-acid--CoA ligase (ANTEISO15) (FACOALAI15), EC 6.2.1.3
   ATP + CoA + Fatty acid (Anteiso-C15:0) <=> fa4coa,Anteiso-C15:0 CoA Anteisopentadecanoyl-CoA + AMP + Diphosphate  (cytosol)
   Genes: 0000000.0.peg.3715 [g202]

56. fatty-acid--CoA ligase (ANTEISO17) (FACOALAI17), EC 6.2.1.3
   ATP + CoA + Fatty acid (Anteiso-C17:0) <=> fa12coa,Anteiso-C17:0 CoA Anteisoheptadecanoyl-CoA + AMP + Diphosphate  (cytosol)
   Genes: 0000000.0.peg.3715 [g202]

57. fatty-acid--CoA ligase (ISO14) (FACOALI14), EC 6.2.1.3
   ATP + CoA + Fatty acid (Iso-C14:0) <=> AMP + fa1coa,Iso-C14:0 CoA Isotetradecanoyl-CoA + Diphosphate  (cytosol)
   Genes: 0000000.0.peg.3715 [g202]

58. fatty-acid--CoA ligase (ISO15) (FACOALI15), EC 6.2.1.3
   ATP + CoA + Fatty acid (Iso-C15:0) <=> AMP + fa3coa,Iso-C15:0 CoA Isopentadecanoyl-CoA + Diphosphate  (cytosol)
   Genes: 0000000.0.peg.3715 [g202]

59. fatty-acid--CoA ligase (ISO16) (FACOALI16), EC 6.2.1.3
   ATP + CoA + Fatty acid (iso-C16:0) <=> AMP + fa6coa,Iso-C16:0 CoA Isohexadecanoyl-CoA + Diphosphate  (cytosol)
   Genes: 0000000.0.peg.3715 [g202]

60. fatty-acid--CoA ligase (ISO17) (FACOALI17), EC 6.2.1.3
   ATP + CoA + Fatty acid (Iso-C17:0) <=> AMP + fa11coa, Iso-C17:0 CoA Isoheptadecanoyl-CoA + Diphosphate  (cytosol)
   Genes: 0000000.0.peg.3715 [g202]

61. 3-hydroxy-palmetoyl-ACP synthesis (KAS_HP), EC 2.3.1.41
   2 H+ + Malonyl-[acyl-carrier protein] + Myristoyl-ACP (n-C14:0ACP) + NADPH => R-3-hydroxypalmitoyl-[acyl-carrier protein] + acyl carrier protein + CO2 + NADP+  (cytosol)

Genes: 0000000.0.peg.910, 0000000.0.peg.3308, 0000000.0.peg.907, 0000000.0.peg.903, 0000000.0.peg.908, 0000000.0.peg.3715